Xenobiotics metabolism in Helicobacter pylori G27
Subsystem of AGORA2 Helicobacter pylori G27, a genome-scale metabolic model of Helicobacter pylori G27, version 2.01. It holds 18 reactions and 9 genes.
Reactions are grouped by the subsystem they have in other AGORA2 strains.

1. alcophosphamide:NAD+ oxidoreductase (APOR)
   Aldophosphamide + proton + Nicotinamide adenine dinucleotide - reduced <-> Alcophosphamide + Nicotinamide adenine dinucleotide  (cytoplasm)
   Genes: HPG27_RS05470

2. 2-carboxybenzaldehyde dehydrogenase (CBZALDDH)
   Water + Nicotinamide adenine dinucleotide + o-Formylbenzoic acid <-> 2 proton + Nicotinamide adenine dinucleotide - reduced + Phthalate  (cytoplasm)
   Genes: WP_000860930.1 or HPG27_RS05925

3. cis-3-Chloro-2-propene-1-ol:NAD+ oxidoreductase (CLPOR)
   cis-3-Chloro-2-propene-1-ol + Nicotinamide adenine dinucleotide <-> cis-3-Chloroallyl aldehyde + proton + Nicotinamide adenine dinucleotide - reduced  (cytoplasm)
   Genes: HPG27_RS05470

4. 5-deoxy-5-fluorocytidine aminohydrolase (DOFCAH)
   5-Deoxy-5-fluorocytidine + Water + proton <-> 5-Deoxy-5-fluorouridine + Ammonium  (cytoplasm)
   Genes: HPG27_RS02800

5. formaldehyde:NAD+ oxidoreductase (mycothiol-formylating) (FALDOR)
   formaldehyde + Mycothiol + Nicotinamide adenine dinucleotide <-> proton + Nicotinamide adenine dinucleotide - reduced + S-Formylmycothiol  (cytoplasm)
   Genes: HPG27_RS05925 or WP_000860930.1

6. ATP:guanidinoethyyl-methyl-phosphate phosphotransferase (GEMPPT)
   ATP + Guanidinoethyl methyl phosphate <-> ADP + proton + N-Phosphoguanidinoethyl methyl phosphate  (cytoplasm)
   Genes: HPG27_RS02195

7. Trichloroethanol:NAD+ Oxidoreductase (HMR_7038), EC 1.1.1.1
   Chloral Hydrate + proton + Nicotinamide adenine dinucleotide - reduced -> Trichloroethanol + Water + Nicotinamide adenine dinucleotide  (cytoplasm)
   Genes: HPG27_RS05470

8. 4-Hydroxymethylsalicylaldehyde: NAD+ Oxidoreductase (HMSALDOR)
   2-Hydroxy-4-hydroxymethyl-benzaldehyde + Water + Nicotinamide adenine dinucleotide <-> 4-Hydroxymethylsalicylate + 2 proton + Nicotinamide adenine dinucleotide - reduced  (cytoplasm)
   Genes: HPG27_RS05925 or WP_000860930.1

9. 1-Hydroxy-2-naphthaldehyde: NAD+ Oxidoreductase (HNALDOR)
   1-Hydroxy-2-naphthaldehyde + Water + Nicotinamide adenine dinucleotide <-> 1-Hydroxy-2-naphthoate + 2 proton + Nicotinamide adenine dinucleotide - reduced  (cytoplasm)
   Genes: HPG27_RS05925 or WP_000860930.1

10. 4-hydroxy-5-phenyltetrahydro-1,3-oxazin-2-one:NAD+ oxidoreductase (HPTHOOR)
   4-Hydroxy-5-phenyltetrahydro-1,3-oxazin-2-one + Nicotinamide adenine dinucleotide <-> 5-Phenyl-1,3-oxazinane-2,4-dione + proton + Nicotinamide adenine dinucleotide - reduced  (cytoplasm)
   Genes: HPG27_RS05470

11. ATP:5-methyldeoxycytidine-5-phosphate phosphotransferase (MDOCPPT)
   ATP + Deoxy-5-methylcytidylate <-> 5-Methyldeoxycytidine diphosphate + ADP  (cytoplasm)
   Genes: WP_001148063.1

12. 3-Methylsalicylaldehyde: NAD+ Oxidoreductase (MSALDOR)
   Water + 2-Hydroxy-3-methylbenzaldehyde + Nicotinamide adenine dinucleotide <-> 3-Methylsalicylate + 2 proton + Nicotinamide adenine dinucleotide - reduced  (cytoplasm)
   Genes: HPG27_RS05925 or WP_000860930.1

13. 1-Naphthaldehyde: NAD+ Oxidoreductase (NPTHALDOR)
   1-Naphthaldehyde + Water + Nicotinamide adenine dinucleotide <-> alpha-Naphthoic acid + 2 proton + Nicotinamide adenine dinucleotide - reduced  (cytoplasm)
   Genes: WP_000860930.1 or HPG27_RS05925

14. 2-Naphthaldehyde: NAD+ Oxidoreductase (NPTHLTOR)
   2-Naphthaldehyde + Water + Nicotinamide adenine dinucleotide <-> beta-Naphthoic acid + 2 proton + Nicotinamide adenine dinucleotide - reduced  (cytoplasm)
   Genes: HPG27_RS05925 or WP_000860930.1

15. 2-phenyl-1,3-propanediol monocarbamate:NAD+ oxidoreductase (PPDMCOR)
   2-Phenyl-1,3-propanediol monocarbamate + Nicotinamide adenine dinucleotide <-> 3-Carbamoyl-2-phenylpropionaldehyde + proton + Nicotinamide adenine dinucleotide - reduced  (cytoplasm)
   Genes: HPG27_RS05470

16. trans-3-Chloro-2-propene-1-ol:NAD+ oxidoreductase (TCLPOR)
   Nicotinamide adenine dinucleotide + trans-3-Chloro-2-propene-1-ol <-> proton + Nicotinamide adenine dinucleotide - reduced + trans-3-Chloroallyl aldehyde  (cytoplasm)
   Genes: HPG27_RS05470

17. 6-thioinosine 5-monophosphate:NAD+ oxidoreductase (TIMNPOR)
   6-Thioinosine 5-monophosphate + Water + Nicotinamide adenine dinucleotide <-> 6-Thioxanthine 5-monophosphate + proton + Nicotinamide adenine dinucleotide - reduced  (cytoplasm)
   Genes: WP_001221708.1

18. ATP:viomycin O-phosphotransferase (VMCNPT)
   ATP + Viomycin <-> ADP + proton + O-Phosphoviomycin  (cytoplasm)
   Genes: HPG27_RS03390 or WP_001279170.1